# Biosynthesis of cofactors - Terriglobus roseus
KEGG pathway trs01240
Organism: Terriglobus roseus (Prokaryotes > Bacteria > Acidobacteriota > Terriglobus)
Derived from the reference map by orthology, which does not show that the pathway is active here.
Class: Pathway map

Pyrimidine ribonucleotide biosynthesis, UMP => UDP/UTP,CDP/CTP (module M00052, complete in this genome):
1. UMP <=> UDP. ATP + UMP <=> ADP + UDP (R00158, EC 2.7.4.22). Catalysed by uridylate kinase: Terro_3594.
2. UDP <=> UTP. ATP + UDP <=> ADP + UTP (R00156, EC 2.7.4.6). Catalysed by nucleoside-diphosphate kinase: Terro_0834.
3. UTP => CTP. ATP + UTP + Ammonia <=> ADP + Orthophosphate + CTP (R00571, EC 6.3.4.2). Catalysed by CTP synthase: Terro_3246. Alternatively: ATP + UTP + L-Glutamine + H2O <=> ADP + Orthophosphate + CTP + L-Glutamate (R00573, EC 6.3.4.2). Catalysed by CTP synthase: Terro_3246.
4. CTP <=> CDP. ATP + CDP <=> ADP + CTP (R00570, EC 2.7.4.6). Catalysed by nucleoside-diphosphate kinase: Terro_0834.

Coenzyme A biosynthesis, pantothenate => CoA (module M00120, complete in this genome):
1. Pantothenate => D-4'-Phosphopantothenate. ATP + Pantothenate <=> ADP + D-4'-Phosphopantothenate (R03018, EC 2.7.1.33). Catalysed by type III pantothenate kinase: Terro_1014.
2. D-4'-Phosphopantothenate => (R)-4'-Phosphopantothenoyl-L-cysteine. CTP + D-4'-Phosphopantothenate + L-Cysteine <=> CMP + Diphosphate + (R)-4'-Phosphopantothenoyl-L-cysteine (R04231, EC 6.3.2.5). Catalysed by phosphopantothenoylcysteine decarboxylase / phosphopantothenate---cysteine ligase: Terro_2876.
3. (R)-4'-Phosphopantothenoyl-L-cysteine => Pantetheine 4'-phosphate. (R)-4'-Phosphopantothenoyl-L-cysteine <=> Pantetheine 4'-phosphate + CO2 (R03269, EC 4.1.1.36). Catalysed by phosphopantothenoylcysteine decarboxylase / phosphopantothenate---cysteine ligase: Terro_2876.
4. Pantetheine 4'-phosphate => Dephospho-CoA. ATP + Pantetheine 4'-phosphate <=> Diphosphate + Dephospho-CoA (R03035, EC 2.7.7.3). Catalysed by pantetheine-phosphate adenylyltransferase: Terro_3793.
5. Dephospho-CoA => CoA. ATP + Dephospho-CoA <=> ADP + CoA (R00130, EC 2.7.1.24). Catalysed by dephospho-CoA kinase: Terro_0986.

Adenine ribonucleotide biosynthesis, IMP => ADP,ATP (module M00049, complete in this genome):
1. IMP => N6-(1,2-Dicarboxyethyl)-AMP. GTP + IMP + L-Aspartate <=> GDP + Orthophosphate + N6-(1,2-Dicarboxyethyl)-AMP (R01135, EC 6.3.4.4). Catalysed by adenylosuccinate synthase: Terro_0313, Terro_4293.
2. N6-(1,2-Dicarboxyethyl)-AMP => AMP. N6-(1,2-Dicarboxyethyl)-AMP <=> Fumarate + AMP (R01083, EC 4.3.2.2). Catalysed by adenylosuccinate lyase: Terro_1802.
3. AMP => ADP. ATP + AMP <=> 2 ADP (R00127, EC 2.7.4.3). Catalysed by adenylate kinase: Terro_3702.
4. ADP => ATP. ATP + NDP <=> ADP + Nucleoside triphosphate (R00331, EC 2.7.4.6). Catalysed by nucleoside-diphosphate kinase: Terro_0834.

Lipoic acid biosynthesis, plants and bacteria, octanoyl-ACP => dihydrolipoyl-E2/H (module M00881, complete in this genome):
1. Octanoyl-[acp] => [Lipoyl-carrier protein E2]-N6-octanoyl-L-lysine. Octanoyl-[acp] + Lipoyl-carrier protein E2 <=> [Lipoyl-carrier protein E2]-N6-octanoyl-L-lysine + Acyl-carrier protein (R12427, EC 2.3.1.181). Catalysed by lipoyl(octanoyl) transferase: Terro_0152.
2. [Lipoyl-carrier protein E2]-N6-octanoyl-L-lysine => Enzyme N6-(dihydrolipoyl)lysine. [Lipoyl-carrier protein E2]-N6-octanoyl-L-lysine + [Fe-S] cluster scaffold protein carrying a [4Fe-4S]2+ cluster + 2 S-Adenosyl-L-methionine + 2 Reduced [2Fe-2S] ferredoxin + 8 H+ <=> Enzyme N6-(dihydrolipoyl)lysine + [Fe-S] cluster scaffold protein + 2 Hydrogen sulfide + 4 Fe2+ + 2 L-Methionine + 2 5'-Deoxyadenosine + 2 Oxidized [2Fe-2S] ferredoxin (R12423, EC 2.8.1.8). Catalysed by lipoyl synthase: Terro_0262.
3. From the substrate of step 1: Octanoyl-[acp] => [Glycine cleavage system H]-N6-octanoyl-L-lysine. Octanoyl-[acp] + Glycine cleavage system H <=> [Glycine cleavage system H]-N6-octanoyl-L-lysine + Acyl-carrier protein (R12428, EC 2.3.1.181). Catalysed by lipoyl(octanoyl) transferase: Terro_0152.
4. [Glycine cleavage system H]-N6-octanoyl-L-lysine => Dihydrolipoylprotein. [Glycine cleavage system H]-N6-octanoyl-L-lysine + [Fe-S] cluster scaffold protein carrying a [4Fe-4S]2+ cluster + 2 S-Adenosyl-L-methionine + 2 Reduced [2Fe-2S] ferredoxin + 8 H+ <=> Dihydrolipoylprotein + [Fe-S] cluster scaffold protein + 2 Hydrogen sulfide + 4 Fe2+ + 2 L-Methionine + 2 5'-Deoxyadenosine + 2 Oxidized [2Fe-2S] ferredoxin (R12424, EC 2.8.1.8). Catalysed by lipoyl synthase: Terro_0262.

Heme biosynthesis, plants and bacteria, glutamate => heme (module M00121, partly present):
1. L-Glutamate => L-Glutamyl-tRNA(Glu). tRNA(Glu) + L-Glutamate + ATP <=> L-Glutamyl-tRNA(Glu) + Diphosphate + AMP (R05578, EC 6.1.1.17). Catalysed by glutamyl-tRNA synthetase: Terro_0460, Terro_0728.
2. L-Glutamyl-tRNA(Glu) => (S)-4-Amino-5-oxopentanoate. L-Glutamyl-tRNA(Glu) + NADPH + H+ <=> (S)-4-Amino-5-oxopentanoate + tRNA(Glu) + NADP+ (R04109, EC 1.2.1.70). Catalysed by glutamyl-tRNA reductase: Terro_2218, Terro_2582.
3. (S)-4-Amino-5-oxopentanoate => 5-Aminolevulinate. 5-Aminolevulinate <=> (S)-4-Amino-5-oxopentanoate (R02272, EC 5.4.3.8). Catalysed by glutamate-1-semialdehyde 2,1-aminomutase: Terro_0991.
4. 5-Aminolevulinate => Porphobilinogen. 2 5-Aminolevulinate <=> Porphobilinogen + 2 H2O (R00036, EC 4.2.1.24). Catalysed by porphobilinogen synthase: Terro_0157.
5. Porphobilinogen => Hydroxymethylbilane. 4 Porphobilinogen + H2O <=> Hydroxymethylbilane + 4 Ammonia (R00084, EC 2.5.1.61). Catalysed by hydroxymethylbilane synthase: Terro_2214, Terro_2578.
6. Hydroxymethylbilane => Uroporphyrinogen III. Hydroxymethylbilane <=> Uroporphyrinogen III + H2O (R03165, EC 4.2.1.75). Catalysed by uroporphyrinogen-III synthase: Terro_1215, Terro_2213, Terro_2577.
7. Uroporphyrinogen III => Coproporphyrinogen III. Uroporphyrinogen III <=> Coproporphyrinogen III + 4 CO2 (R03197, EC 4.1.1.37). Catalysed by uroporphyrinogen decarboxylase: Terro_0366.
8. Coproporphyrinogen III => Protoporphyrinogen IX. Reaction R03220 or R06895. No gene is listed for this step.
9. Protoporphyrinogen IX => Protoporphyrin. Protoporphyrinogen IX + 3 Oxygen <=> Protoporphyrin + 3 Hydrogen peroxide (R03222, EC 1.3.3.4). Catalysed by protoporphyrinogen/coproporphyrinogen III oxidase: Terro_0364.
10. Protoporphyrin => Heme. Protoporphyrin + Fe2+ <=> Heme + 2 H+ (R00310, EC 4.98.1.1). Catalysed by protoporphyrin/coproporphyrin ferrochelatase: Terro_0365.

Riboflavin biosynthesis, plants and bacteria, GTP => riboflavin/FMN/FAD (module M00125, partly present):
1. GTP => 2,5-Diamino-6-(5-phospho-D-ribosylamino)pyrimidin-4(3H)-one. GTP + 4 H2O <=> Formate + 2,5-Diamino-6-(5-phospho-D-ribosylamino)pyrimidin-4(3H)-one + 2 Orthophosphate (R00425, EC 3.5.4.25). Catalysed by GTP cyclohydrolase II: Terro_1511; 3,4-dihydroxy 2-butanone 4-phosphate synthase / GTP cyclohydrolase II: Terro_1955, Terro_2321.
2. 2,5-Diamino-6-(5-phospho-D-ribosylamino)pyrimidin-4(3H)-one => 5-Amino-6-(5'-phosphoribosylamino)uracil. 2,5-Diamino-6-(5-phospho-D-ribosylamino)pyrimidin-4(3H)-one + H2O <=> 5-Amino-6-(5'-phosphoribosylamino)uracil + Ammonia (R03459, EC 3.5.4.26). Catalysed by diaminohydroxyphosphoribosylaminopyrimidine deaminase / 5-amino-6-(5-phosphoribosylamino)uracil reductase: Terro_3325.
3. 5-Amino-6-(5'-phosphoribosylamino)uracil => 5-Amino-6-(5'-phospho-D-ribitylamino)uracil. 5-Amino-6-(5'-phospho-D-ribitylamino)uracil + NADP+ <=> 5-Amino-6-(5'-phosphoribosylamino)uracil + NADPH + H+ (R03458, EC 1.1.1.193). Catalysed by diaminohydroxyphosphoribosylaminopyrimidine deaminase / 5-amino-6-(5-phosphoribosylamino)uracil reductase: Terro_3325.
4. 5-Amino-6-(5'-phospho-D-ribitylamino)uracil => 5-Amino-6-(1-D-ribitylamino)uracil. Reaction R07280. No gene is listed for this step.
5. New starting compound: D-Ribulose 5-phosphate => L-3,4-Dihydroxybutan-2-one 4-phosphate. D-Ribulose 5-phosphate <=> L-3,4-Dihydroxybutan-2-one 4-phosphate + Formate (R07281, EC 4.1.99.12). Catalysed by 3,4-dihydroxy 2-butanone 4-phosphate synthase / GTP cyclohydrolase II: Terro_1955, Terro_2321.
6. 5-Amino-6-(1-D-ribitylamino)uracil + L-3,4-Dihydroxybutan-2-one 4-phosphate => 6,7-Dimethyl-8-(D-ribityl)lumazine. 5-Amino-6-(1-D-ribitylamino)uracil + L-3,4-Dihydroxybutan-2-one 4-phosphate <=> 6,7-Dimethyl-8-(D-ribityl)lumazine + 2 H2O + Orthophosphate (R04457, EC 2.5.1.78). Catalysed by 6,7-dimethyl-8-ribityllumazine synthase: Terro_3752.
7. 6,7-Dimethyl-8-(D-ribityl)lumazine => Riboflavin. 2 6,7-Dimethyl-8-(D-ribityl)lumazine <=> Riboflavin + 5-Amino-6-(1-D-ribitylamino)uracil (R00066, EC 2.5.1.9). Catalysed by riboflavin synthase: Terro_3326.
8. Riboflavin => FMN. ATP + Riboflavin <=> ADP + FMN (R00549, EC 2.7.1.26). Catalysed by riboflavin kinase / FMN adenylyltransferase: Terro_3782.
9. FMN => FAD. ATP + FMN <=> Diphosphate + FAD (R00161, EC 2.7.7.2). Catalysed by riboflavin kinase / FMN adenylyltransferase: Terro_3782.

Pimeloyl-ACP biosynthesis, BioC-BioH pathway, malonyl-ACP => pimeloyl-ACP (module M00572, partly present):
1. Malonyl-[acyl-carrier protein] => Malonyl-[acp] methyl ester. Reaction R09543. No gene is listed for this step.
2. Malonyl-[acp] methyl ester => 3-Ketoglutaryl-[acp] methyl ester. Malonyl-[acp] methyl ester + Malonyl-[acyl-carrier protein] <=> 3-Ketoglutaryl-[acp] methyl ester + CO2 + Acyl-carrier protein (R10115, EC 2.3.1.179). Catalysed by 3-oxoacyl-[acyl-carrier-protein] synthase II: Terro_0561.
3. 3-Ketoglutaryl-[acp] methyl ester => 3-Hydroxyglutaryl-[acp] methyl ester. 3-Ketoglutaryl-[acp] methyl ester + NADPH + H+ <=> 3-Hydroxyglutaryl-[acp] methyl ester + NADP+ (R10116, EC 1.1.1.100). Catalysed by 3-oxoacyl-[acyl-carrier protein] reductase: Terro_0040, Terro_0041, Terro_1629, Terro_2702, Terro_3821, Terro_4112.
4. 3-Hydroxyglutaryl-[acp] methyl ester => Enoylglutaryl-[acp] methyl ester. 3-Hydroxyglutaryl-[acp] methyl ester <=> Enoylglutaryl-[acp] methyl ester + H2O (R10117, EC 4.2.1.59). Catalysed by 3-hydroxyacyl-[acyl-carrier-protein] dehydratase: Terro_4099.
5. Enoylglutaryl-[acp] methyl ester => Glutaryl-[acp] methyl ester. Enoylglutaryl-[acp] methyl ester + NADPH + H+ <=> Glutaryl-[acp] methyl ester + NADP+ (R10118, EC 1.3.1.10). Catalysed by enoyl-[acyl-carrier protein] reductase I: Terro_3394.
6. Glutaryl-[acp] methyl ester => 3-Ketopimeloyl-[acp] methyl ester. Glutaryl-[acp] methyl ester + Malonyl-[acyl-carrier protein] <=> 3-Ketopimeloyl-[acp] methyl ester + CO2 + Acyl-carrier protein (R10119, EC 2.3.1.179). Catalysed by 3-oxoacyl-[acyl-carrier-protein] synthase II: Terro_0561.
7. 3-Ketopimeloyl-[acp] methyl ester => 3-Hydroxypimeloyl-[acp] methyl ester. 3-Ketopimeloyl-[acp] methyl ester + NADPH + H+ <=> 3-Hydroxypimeloyl-[acp] methyl ester + NADP+ (R10120, EC 1.1.1.100). Catalysed by 3-oxoacyl-[acyl-carrier protein] reductase: Terro_0040, Terro_0041, Terro_1629, Terro_2702, Terro_3821, Terro_4112.
8. 3-Hydroxypimeloyl-[acp] methyl ester => Enoylpimeloyl-[acp] methyl ester. 3-Hydroxypimeloyl-[acp] methyl ester <=> Enoylpimeloyl-[acp] methyl ester + H2O (R10121, EC 4.2.1.59). Catalysed by 3-hydroxyacyl-[acyl-carrier-protein] dehydratase: Terro_4099.
9. Enoylpimeloyl-[acp] methyl ester => Pimeloyl-[acyl-carrier protein] methyl ester. Enoylpimeloyl-[acp] methyl ester + NADPH + H+ <=> Pimeloyl-[acyl-carrier protein] methyl ester + NADP+ (R10122, EC 1.3.1.10). Catalysed by enoyl-[acyl-carrier protein] reductase I: Terro_3394.
10. Pimeloyl-[acyl-carrier protein] methyl ester => Pimeloyl-[acyl-carrier protein]. Reaction R09725. No gene is listed for this step.

Heme biosynthesis, bacteria, glutamyl-tRNA => coproporphyrin III => heme (module M00926, partly present):
1. L-Glutamyl-tRNA(Glu) => (S)-4-Amino-5-oxopentanoate. Reaction R04109 (Terro_2218, Terro_2582), as in step 2 of module M00121.
2. (S)-4-Amino-5-oxopentanoate => 5-Aminolevulinate. Reaction R02272 (Terro_0991), as in step 3 of module M00121.
3. 5-Aminolevulinate => Porphobilinogen. Reaction R00036 (Terro_0157), as in step 4 of module M00121.
4. Porphobilinogen => Hydroxymethylbilane. Reaction R00084 (Terro_2214, Terro_2578), as in step 5 of module M00121.
5. Hydroxymethylbilane => Uroporphyrinogen III. Reaction R03165 (Terro_1215, Terro_2213, Terro_2577), as in step 6 of module M00121.
6. Uroporphyrinogen III => Coproporphyrinogen III. Reaction R03197 (Terro_0366), as in step 7 of module M00121.
7. Coproporphyrinogen III => Coproporphyrin III. Coproporphyrinogen III + 3 Oxygen <=> Coproporphyrin III + 3 Hydrogen peroxide (R04178, EC 1.3.3.15). Catalysed by protoporphyrinogen/coproporphyrinogen III oxidase: Terro_0364.
8. Coproporphyrin III => Fe-coproporphyrin III. Fe-coproporphyrin III + 2 H+ <=> Coproporphyrin III + Fe2+ (R11329, EC 4.99.1.9). Catalysed by protoporphyrin/coproporphyrin ferrochelatase: Terro_0365.
9. Fe-coproporphyrin III => Heme. Reaction R11522. No gene is listed for this step.

Siroheme biosynthesis, glutamyl-tRNA => siroheme (module M00846, partly present):
1. L-Glutamyl-tRNA(Glu) => (S)-4-Amino-5-oxopentanoate. Reaction R04109 (Terro_2218, Terro_2582), as in step 2 of module M00121.
2. (S)-4-Amino-5-oxopentanoate => 5-Aminolevulinate. Reaction R02272 (Terro_0991), as in step 3 of module M00121.
3. 5-Aminolevulinate => Porphobilinogen. Reaction R00036 (Terro_0157), as in step 4 of module M00121.
4. Porphobilinogen => Hydroxymethylbilane. Reaction R00084 (Terro_2214, Terro_2578), as in step 5 of module M00121.
5. Hydroxymethylbilane => Uroporphyrinogen III. Reaction R03165 (Terro_1215, Terro_2213, Terro_2577), as in step 6 of module M00121.
6. Uroporphyrinogen III => Precorrin 2. 2 S-Adenosyl-L-methionine + Uroporphyrinogen III <=> 2 S-Adenosyl-L-homocysteine + Precorrin 2 (R03194, EC 2.1.1.107). Catalysed by uroporphyrin-III C-methyltransferase: Terro_1655.
7. Precorrin 2 => Sirohydrochlorin. Precorrin 2 + NAD+ <=> Sirohydrochlorin + NADH + H+ (R03947, EC 1.3.1.76). Catalysed by precorrin-2 dehydrogenase: Terro_1654.
8. Sirohydrochlorin => Siroheme. Reaction R02864. No gene is listed for this step.

De novo pyrimidine biosynthesis, glutamine (+ PRPP) => UMP (module M00051, partly present):
1. L-Glutamine => Carbamoyl phosphate. 2 ATP + L-Glutamine + HCO3- + H2O <=> 2 ADP + Orthophosphate + L-Glutamate + Carbamoyl phosphate (R00575, EC 6.3.5.5). Catalysed by carbamoyl-phosphate synthase large subunit: Terro_1987, Terro_2353; carbamoyl-phosphate synthase small subunit: Terro_1988, Terro_2354.
2. Carbamoyl phosphate => N-Carbamoyl-L-aspartate. Carbamoyl phosphate + L-Aspartate <=> Orthophosphate + N-Carbamoyl-L-aspartate (R01397, EC 2.1.3.2). Catalysed by aspartate carbamoyltransferase catalytic subunit: Terro_4118.
3. N-Carbamoyl-L-aspartate => (S)-Dihydroorotate. (S)-Dihydroorotate + H2O <=> N-Carbamoyl-L-aspartate (R01993, EC 3.5.2.3). Catalysed by dihydroorotase: Terro_2019, Terro_2385, Terro_4119.
4. (S)-Dihydroorotate => Orotate. (S)-Dihydroorotate + NAD+ <=> Orotate + H+ + NADH (R01869, EC 1.3.1.14). Catalysed by dihydroorotate dehydrogenase (NAD+) catalytic subunit: Terro_3419.
5. Orotate + 5-Phospho-alpha-D-ribose 1-diphosphate => Orotidine 5'-phosphate. Orotidine 5'-phosphate + Diphosphate <=> Orotate + 5-Phospho-alpha-D-ribose 1-diphosphate (R01870, EC 2.4.2.10). Catalysed by orotate phosphoribosyltransferase: Terro_1548.
6. Orotidine 5'-phosphate => UMP. Orotidine 5'-phosphate <=> UMP + CO2 (R00965, EC 4.1.1.23). Catalysed by orotidine-5'-phosphate decarboxylase: Terro_1942.

Thiamine biosynthesis, prokaryotes, AIR (+ DXP/glycine) => TMP/TPP (module M00895, partly present):
1. Sulfur-carrier protein => Adenylyl-[sulfur-carrier protein]. Reaction R07459. No gene is listed for this step.
2. Adenylyl-[sulfur-carrier protein] => Thiocarboxy-[sulfur-carrier protein]. Reaction R07461. No gene is listed for this step.
3. New starting compound: Glycine => Iminoglycine. Glycine + Oxygen <=> Iminoglycine + Hydrogen peroxide (R07463, EC 1.4.3.19). Catalysed by glycine oxidase: Terro_3551.
4. 1-Deoxy-D-xylulose 5-phosphate + Iminoglycine + Thiocarboxy-[sulfur-carrier protein] => 2-[(2R,5Z)-2-Carboxy-4-methylthiazol-5(2H)-ylidene]ethyl phosphate. 1-Deoxy-D-xylulose 5-phosphate + Iminoglycine + Thiocarboxy-[sulfur-carrier protein] <=> 2-[(2R,5Z)-2-Carboxy-4-methylthiazol-5(2H)-ylidene]ethyl phosphate + Sulfur-carrier protein + 2 H2O (R10247, EC 2.8.1.10). Catalysed by thiazole synthase: Terro_1588.
5. 2-[(2R,5Z)-2-Carboxy-4-methylthiazol-5(2H)-ylidene]ethyl phosphate => 2-(2-Carboxy-4-methylthiazol-5-yl)ethyl phosphate. Reaction R09977. No gene is listed for this step.
6. New starting compound: Aminoimidazole ribotide => 4-Amino-2-methyl-5-(phosphooxymethyl)pyrimidine. Aminoimidazole ribotide + S-Adenosyl-L-methionine <=> 4-Amino-2-methyl-5-(phosphooxymethyl)pyrimidine + 5'-Deoxyadenosine + L-Methionine + Formate + CO (R03472, EC 4.1.99.17). Catalysed by phosphomethylpyrimidine synthase: Terro_1542.
7. 4-Amino-2-methyl-5-(phosphooxymethyl)pyrimidine => 4-Amino-5-hydroxymethyl-2-methylpyrimidine diphosphate. ATP + 4-Amino-2-methyl-5-(phosphooxymethyl)pyrimidine <=> ADP + 4-Amino-5-hydroxymethyl-2-methylpyrimidine diphosphate (R04509, EC 2.7.4.7). Catalysed by hydroxymethylpyrimidine/phosphomethylpyrimidine kinase: Terro_1941.
8. 4-Amino-5-hydroxymethyl-2-methylpyrimidine diphosphate + 2-(2-Carboxy-4-methylthiazol-5-yl)ethyl phosphate => Thiamin monophosphate. 4-Amino-5-hydroxymethyl-2-methylpyrimidine diphosphate + 2-(2-Carboxy-4-methylthiazol-5-yl)ethyl phosphate <=> Thiamin monophosphate + Diphosphate + CO2 (R10712, EC 2.5.1.3). Catalysed by thiamine-phosphate pyrophosphorylase: Terro_1742.
9. Thiamin monophosphate => Thiamin diphosphate. ATP + Thiamin monophosphate <=> ADP + Thiamin diphosphate (R00617, EC 2.7.4.16). Catalysed by thiamine-monophosphate kinase: Terro_0882.

Menaquinone biosynthesis, futalosine pathway (module M00930, partly present):
1. Chorismate => 3-[(1-Carboxyvinyl)oxy]benzoate. Chorismate <=> 3-[(1-Carboxyvinyl)oxy]benzoate + H2O (R10666, EC 4.2.1.151). Catalysed by chorismate dehydratase: Terro_0961.
2. 3-[(1-Carboxyvinyl)oxy]benzoate => 6-Amino-6-deoxyfutalosine. S-Adenosyl-L-methionine + 3-[(1-Carboxyvinyl)oxy]benzoate + H2O <=> 6-Amino-6-deoxyfutalosine + L-Methionine + HCO3- (R10667, EC 2.5.1.120). Catalysed by aminodeoxyfutalosine synthase: Terro_1502.
3. 6-Amino-6-deoxyfutalosine => Futalosine. 6-Amino-6-deoxyfutalosine + H2O <=> Futalosine + Ammonia (R10695, EC 3.5.4.40). Catalysed by aminodeoxyfutalosine deaminase: Terro_0789.
4. Futalosine => Dehypoxanthine futalosine. Reaction R08587. No gene is listed for this step.
5. Dehypoxanthine futalosine => Cyclic dehypoxanthine futalosine. Dehypoxanthine futalosine + S-Adenosyl-L-methionine <=> Cyclic dehypoxanthine futalosine + 5'-Deoxyadenosine + L-Methionine (R08588, EC 1.21.98.1). Catalysed by cyclic dehypoxanthinyl futalosine synthase: Terro_1049.
6. Cyclic dehypoxanthine futalosine => 1,4-Dihydroxy-6-naphthoate. Cyclic dehypoxanthine futalosine <=> 1,4-Dihydroxy-6-naphthoate + Glycerone (R08589, EC 4.1.99.29). Catalysed by 5,8-dihydroxy-2-naphthoate synthase: Terro_1521.

Ascorbate biosynthesis, animals, glucose-1P => ascorbate (module M00129, partly present):
1. D-Glucose 1-phosphate => UDP-glucose. UTP + D-Glucose 1-phosphate <=> Diphosphate + UDP-glucose (R00289, EC 2.7.7.9). Catalysed by UTP--glucose-1-phosphate uridylyltransferase: Terro_3932.
2. UDP-glucose => UDP-glucuronate. UDP-glucose + H2O + 2 NAD+ <=> UDP-glucuronate + 2 NADH + 2 H+ (R00286, EC 1.1.1.22). Catalysed by UDPglucose 6-dehydrogenase: Terro_1457, Terro_1676.
3. UDP-glucuronate => beta-D-Glucuronoside. Reaction R01383. No gene is listed for this step.
4. beta-D-Glucuronoside => D-Glucuronate. H2O + beta-D-Glucuronoside <=> D-Glucuronate + Alcohol (R01478, EC 3.2.1.31). Catalysed by beta-glucuronidase: Terro_3905.
5. D-Glucuronate => L-Gulonate. Reaction R01481. No gene is listed for this step.
6. L-Gulonate => L-Gulono-1,4-lactone. L-Gulono-1,4-lactone + H2O <=> L-Gulonate (R02933, EC 3.1.1.17). Catalysed by gluconolactonase: Terro_1768.
7. L-Gulono-1,4-lactone => Ascorbate. Reaction R03184 then R00647 or R10053. No gene is listed for this step.

NAD biosynthesis, aspartate => quinolinate => NAD (module M00115, partly present):
1. L-Aspartate => Iminoaspartate. Reaction R00481 or R07410 or R07407. No gene is listed for this step.
2. Iminoaspartate => Quinolinate. Quinolinate + 2 H2O + Orthophosphate <=> Iminoaspartate + Glycerone phosphate (R04292, EC 2.5.1.72). Catalysed by quinolinate synthase: Terro_1519.
3. Quinolinate => Nicotinate D-ribonucleotide. Nicotinate D-ribonucleotide + Diphosphate + CO2 <=> Quinolinate + 5-Phospho-alpha-D-ribose 1-diphosphate (R03348, EC 2.4.2.19). Catalysed by nicotinate-nucleotide pyrophosphorylase (carboxylating): Terro_1016, Terro_1520.
4. Nicotinate D-ribonucleotide => Deamino-NAD+. ATP + Nicotinate D-ribonucleotide <=> Diphosphate + Deamino-NAD+ (R03005, EC 2.7.7.18). Catalysed by nicotinate-nucleotide adenylyltransferase: Terro_0178.
5. Deamino-NAD+ => NAD+. ATP + Deamino-NAD+ + L-Glutamine + H2O <=> AMP + Diphosphate + NAD+ + L-Glutamate (R00257, EC 6.3.5.1). Catalysed by NAD+ synthase (glutamine-hydrolysing): Terro_1515.

Pantothenate biosynthesis, valine/L-aspartate => pantothenate (module M00119, partly present):
1. L-Valine <=> 3-Methyl-2-oxobutanoic acid. L-Valine + 2-Oxoglutarate <=> 3-Methyl-2-oxobutanoic acid + L-Glutamate (R01214, EC 2.6.1.42). Catalysed by branched-chain amino acid aminotransferase: Terro_0821.
2. 3-Methyl-2-oxobutanoic acid => 2-Dehydropantoate. 5,10-Methylenetetrahydrofolate + 3-Methyl-2-oxobutanoic acid + H2O <=> Tetrahydrofolate + 2-Dehydropantoate (R01226, EC 2.1.2.11). Catalysed by 3-methyl-2-oxobutanoate hydroxymethyltransferase: Terro_2878.
3. 2-Dehydropantoate => (R)-Pantoate. (R)-Pantoate + NADP+ <=> 2-Dehydropantoate + NADPH + H+ (R02472, EC 1.1.1.169). Catalysed by 2-dehydropantoate 2-reductase: Terro_0924.
4. New starting compound: L-Aspartate => beta-Alanine. Reaction R00489. No gene is listed for this step.
5. (R)-Pantoate + beta-Alanine => Pantothenate. ATP + (R)-Pantoate + beta-Alanine <=> AMP + Diphosphate + Pantothenate (R02473, EC 6.3.2.1). Catalysed by pantoate--beta-alanine ligase: Terro_2877.

Molybdenum cofactor biosynthesis, GTP => molybdenum cofactor (module M00880, partly present):
1. GTP => (8S)-3',8-Cyclo-7,8-dihydroguanosine 5'-triphosphate. GTP + S-Adenosyl-L-methionine + Reduced acceptor <=> (8S)-3',8-Cyclo-7,8-dihydroguanosine 5'-triphosphate + 5'-Deoxyadenosine + L-Methionine + Acceptor (R09394, EC 4.1.99.22). Catalysed by GTP 3',8-cyclase: Terro_3357.
2. (8S)-3',8-Cyclo-7,8-dihydroguanosine 5'-triphosphate => Precursor Z. (8S)-3',8-Cyclo-7,8-dihydroguanosine 5'-triphosphate + H2O <=> Precursor Z + Diphosphate (R11372, EC 4.6.1.17). Catalysed by cyclic pyranopterin monophosphate synthase: Terro_0358.
3. Precursor Z => Molybdopterin. Reaction R09395. No gene is listed for this step.
4. Molybdopterin => Adenylated molybdopterin. ATP + Molybdopterin <=> Diphosphate + Adenylated molybdopterin (R09726, EC 2.7.7.75). Catalysed by molybdopterin adenylyltransferase: Terro_4070.
5. Adenylated molybdopterin => Molybdoenzyme molybdenum cofactor. Adenylated molybdopterin + Molybdate <=> Molybdoenzyme molybdenum cofactor + AMP + H2O (R09735, EC 2.10.1.1). Catalysed by molybdopterin molybdotransferase: Terro_0361.

C1-unit interconversion, prokaryotes (module M00140, partly present):
1. Tetrahydrofolate => 5,10-Methylenetetrahydrofolate. 5,10-Methylenetetrahydrofolate + Glycine + H2O <=> Tetrahydrofolate + L-Serine (R00945, EC 2.1.2.1). Catalysed by glycine hydroxymethyltransferase: Terro_0231.
2. 5,10-Methylenetetrahydrofolate <=> 5,10-Methenyltetrahydrofolate. 5,10-Methylenetetrahydrofolate + NADP+ <=> 5,10-Methenyltetrahydrofolate + NADPH (R01220, EC 1.5.1.5). Catalysed by methylenetetrahydrofolate dehydrogenase (NADP+) / methenyltetrahydrofolate cyclohydrolase: Terro_0985.
3. 5,10-Methenyltetrahydrofolate <=> 10-Formyltetrahydrofolate. 5,10-Methenyltetrahydrofolate + H2O <=> 10-Formyltetrahydrofolate + H+ (R01655, EC 3.5.4.9). Catalysed by methylenetetrahydrofolate dehydrogenase (NADP+) / methenyltetrahydrofolate cyclohydrolase: Terro_0985.
4. 10-Formyltetrahydrofolate => Tetrahydrofolate. Reaction R00943. No gene is listed for this step.

Further reactions:
  (1R,6R)-6-Hydroxy-2-succinylcyclohexa-2,4-diene-1-carboxylate => 2-Succinylbenzoate. 2-Succinylbenzoate + H2O <=> (1R,6R)-6-Hydroxy-2-succinylcyclohexa-2,4-diene-1-carboxylate (R04031, EC 4.2.1.113). Catalysed by o-succinylbenzoate synthase: Terro_1602.
  Demethylmenaquinol => Menaquinol. Demethylmenaquinol + S-Adenosyl-L-methionine <=> Menaquinol + S-Adenosyl-L-homocysteine (R09736, EC 2.1.1.163). Catalysed by demethylmenaquinone methyltransferase / 2-methoxy-6-polyprenyl-1,4-benzoquinol methylase: Terro_0768.
  4-Hydroxybenzoate + all-trans-Polyprenyl diphosphate => 4-Hydroxy-3-polyprenylbenzoate. all-trans-Polyprenyl diphosphate + 4-Hydroxybenzoate <=> 4-Hydroxy-3-polyprenylbenzoate + Diphosphate (R05000, EC 2.5.1.39). Catalysed by 4-hydroxybenzoate polyprenyltransferase: Terro_3235.
  4-Hydroxy-3-polyprenylbenzoate => 2-Polyprenylphenol. 2-Polyprenylphenol + CO2 <=> 4-Hydroxy-3-polyprenylbenzoate (R04985, EC 4.1.1.98). Catalysed by 4-hydroxy-3-polyprenylbenzoate decarboxylase: Terro_1325; flavin prenyltransferase: Terro_1557.
  2-Methoxy-6-all-trans-polyprenyl-1,4-benzoquinol => 5-Methoxy-2-methyl-3-(all-trans-polyprenyl)benzene-1,4-diol. S-Adenosyl-L-methionine + 2-Methoxy-6-all-trans-polyprenyl-1,4-benzoquinol <=> S-Adenosyl-L-homocysteine + 5-Methoxy-2-methyl-3-(all-trans-polyprenyl)benzene-1,4-diol (R09737, EC 2.1.1.201). Catalysed by demethylmenaquinone methyltransferase / 2-methoxy-6-polyprenyl-1,4-benzoquinol methylase: Terro_0768.
  Cob(II)yrinate a,c diamide => Adenosyl cobyrinate a,c diamide. 2 ATP + 2 Cob(II)yrinate a,c diamide + [Reduced NADPH---hemoprotein reductase] <=> 2 Triphosphate + 2 Adenosyl cobyrinate a,c diamide + [Oxidized NADPH---hemoprotein reductase] (R12184, EC 2.5.1.17). Catalysed by cob(I)alamin adenosyltransferase: Terro_0172.
  D-Fructose 6-phosphate => D-Mannose 6-phosphate. D-Mannose 6-phosphate <=> D-Fructose 6-phosphate (R00772, EC 5.3.1.8). Catalysed by mannose-6-phosphate isomerase: Terro_4307.
  6-(Hydroxymethyl)-7,8-dihydropterin => Dihydropteroate. 6-(Hydroxymethyl)-7,8-dihydropterin + 4-Aminobenzoate <=> Dihydropteroate + H2O (R03066, EC 2.5.1.15). Catalysed by dihydropteroate synthase: Terro_0576.
  6-Hydroxymethyl-7,8-dihydropterin diphosphate => Dihydropteroate. 6-Hydroxymethyl-7,8-dihydropterin diphosphate + 4-Aminobenzoate <=> Diphosphate + Dihydropteroate (R03067, EC 2.5.1.15). Catalysed by dihydropteroate synthase: Terro_0576.
  Dihydropteroate => Dihydrofolate. ATP + Dihydropteroate + L-Glutamate <=> ADP + Orthophosphate + Dihydrofolate (R02237, EC 6.3.2.12, 6.3.2.17). Catalysed by dihydrofolate synthase / folylpolyglutamate synthase: Terro_4372.
  2-Oxo-3-hydroxy-4-phosphobutanoate <=> O-Phospho-4-hydroxy-L-threonine. O-Phospho-4-hydroxy-L-threonine + 2-Oxoglutarate <=> 2-Oxo-3-hydroxy-4-phosphobutanoate + L-Glutamate (R05085, EC 2.6.1.52). Catalysed by phosphoserine aminotransferase: Terro_0386.
  D-Ribose 5-phosphate + D-Glyceraldehyde 3-phosphate + L-Glutamine => Pyridoxal phosphate. D-Ribose 5-phosphate + D-Glyceraldehyde 3-phosphate + L-Glutamine <=> Pyridoxal phosphate + L-Glutamate + 3 H2O + Orthophosphate (R10089, EC 4.3.3.6). Catalysed by pyridoxal 5'-phosphate synthase pdxS subunit: Terro_1961, Terro_2327; pyridoxal 5'-phosphate synthase pdxT subunit: Terro_1963, Terro_2329.
  Chorismate => 4-Amino-4-deoxychorismate. Chorismate + L-Glutamine <=> 4-Amino-4-deoxychorismate + L-Glutamate (R01716, EC 2.6.1.85). Catalysed by para-aminobenzoate synthetase component II: Terro_0235; para-aminobenzoate synthetase / 4-amino-4-deoxychorismate lyase: Terro_2437.
  4-Amino-4-deoxychorismate => 4-Aminobenzoate. 4-Amino-4-deoxychorismate <=> 4-Aminobenzoate + Pyruvate (R05553, EC 4.1.3.38). Catalysed by para-aminobenzoate synthetase / 4-amino-4-deoxychorismate lyase: Terro_2437.
  Vitamin K1 epoxide => Phylloquinone. Phylloquinone + Oxidized dithiothreitol + H2O <=> Vitamin K1 epoxide + Dithiothreitol (R03511, EC 1.17.4.4). Catalysed by vitamin-K-epoxide reductase (warfarin-sensitive): Terro_1053.
  Phylloquinone => Phylloquinol. Phylloquinone + NADH + H+ <=> Phylloquinol + NAD+ (R03816, EC 1.6.5.2). Catalysed by NAD(P)H dehydrogenase (quinone): Terro_0785.
  Heme => Heme O. Heme + H2O + trans,trans-Farnesyl diphosphate <=> Heme O + Diphosphate (R07411, EC 2.5.1.141). Catalysed by heme o synthase: Terro_1061.
  Heme O => Heme A. Heme O + H2O + 2 Acceptor <=> Heme A + 2 Reduced acceptor (R07412, EC 1.17.99.9). Catalysed by heme a synthase: Terro_1387.
  GTP => 7,8-Dihydroneopterin 3'-triphosphate. GTP + H2O <=> 7,8-Dihydroneopterin 3'-triphosphate + Formate (R00424, EC 3.5.4.16). Catalysed by GTP cyclohydrolase IA: Terro_2270, Terro_2634.
  7,8-Dihydroneopterin 3'-triphosphate => 6-Pyruvoyltetrahydropterin. 7,8-Dihydroneopterin 3'-triphosphate <=> 6-Pyruvoyltetrahydropterin + Triphosphate (R04286, EC 4.2.3.12). Catalysed by 6-pyruvoyltetrahydropterin/6-carboxytetrahydropterin synthase: Terro_0526, Terro_2271, Terro_2272, Terro_2635, Terro_2636.
  4-Methyl-5-(2-phosphooxyethyl)thiazole + 4-Amino-5-hydroxymethyl-2-methylpyrimidine diphosphate => Thiamin monophosphate. 4-Amino-5-hydroxymethyl-2-methylpyrimidine diphosphate + 4-Methyl-5-(2-phosphooxyethyl)thiazole <=> Diphosphate + Thiamin monophosphate (R03223, EC 2.5.1.3). Catalysed by thiamine-phosphate pyrophosphorylase: Terro_1742.
  2,3-Epoxymenaquinone => Menaquinone. 2,3-Epoxymenaquinone + Dithiothreitol <=> Menaquinone + Oxidized dithiothreitol + H2O (R09992, EC 1.17.4.4). Catalysed by vitamin-K-epoxide reductase (warfarin-sensitive): Terro_1053.
  Menaquinone => Menaquinol. Menaquinone + H+ + NADH <=> Menaquinol + NAD+ (R02964, EC 1.6.5.2). Catalysed by NAD(P)H dehydrogenase (quinone): Terro_0785.
  NAD+ => NADP+. ATP + NAD+ <=> ADP + NADP+ (R00104, EC 2.7.1.23). Catalysed by NAD+ kinase: Terro_1622.
  Tetrahydrofolate <=> THF-L-glutamate. ATP + Tetrahydrofolate + L-Glutamate <=> ADP + Orthophosphate + THF-L-glutamate (R00942, EC 6.3.2.17). Catalysed by dihydrofolate synthase / folylpolyglutamate synthase: Terro_4372.
  4-Amino-5-hydroxymethyl-2-methylpyrimidine => 4-Amino-2-methyl-5-(phosphooxymethyl)pyrimidine. ATP + 4-Amino-5-hydroxymethyl-2-methylpyrimidine <=> ADP + 4-Amino-2-methyl-5-(phosphooxymethyl)pyrimidine (R03471, EC 2.7.1.49). Catalysed by hydroxymethylpyrimidine/phosphomethylpyrimidine kinase: Terro_1941.
  Enzyme N6-(dihydrolipoyl)lysine <=> Enzyme N6-(lipoyl)lysine. Enzyme N6-(dihydrolipoyl)lysine + NAD+ <=> Enzyme N6-(lipoyl)lysine + NADH + H+ (R07618, EC 1.8.1.4). Catalysed by dihydrolipoyl dehydrogenase: Terro_0155.
  L-Methionine => S-Adenosyl-L-methionine. Orthophosphate + Diphosphate + S-Adenosyl-L-methionine <=> ATP + L-Methionine + H2O (R00177, EC 2.5.1.6). Catalysed by S-adenosylmethionine synthetase: Terro_3617.
  Nicotinamide => Nicotinate. Nicotinamide + H2O <=> Nicotinate + Ammonia (R01268, EC 3.5.1.19). Catalysed by nicotinamidase/pyrazinamidase: Terro_0932.
  Nicotinate => Nicotinate D-ribonucleotide. Nicotinate D-ribonucleotide + Diphosphate + ADP + Orthophosphate <=> Nicotinate + 5-Phospho-alpha-D-ribose 1-diphosphate + ATP + H2O + H+ (R01724, EC 6.3.4.21). Catalysed by nicotinate phosphoribosyltransferase: Terro_3833.
  Cob(I)alamin => Cobamide coenzyme. ATP + Cob(I)alamin <=> Triphosphate + Cobamide coenzyme (R01492, EC 2.5.1.17). Catalysed by cob(I)alamin adenosyltransferase: Terro_0172.
  Biopterin => Tetrahydrobiopterin. Tetrahydrobiopterin + 2 NADP+ <=> Biopterin + 2 NADPH + 2 H+ (R01812, EC 1.5.1.33). Catalysed by pteridine reductase: Terro_2660.
  L-Cysteine => [Enzyme]-S-sulfanylcysteine. [Enzyme]-cysteine + L-Cysteine <=> [Enzyme]-S-sulfanylcysteine + L-Alanine (R07460, EC 2.8.1.7). Catalysed by cysteine desulfurase: Terro_3554, Terro_4156.
  Biopterin => 7,8-Dihydrobiopterin. 7,8-Dihydrobiopterin + NADP+ <=> Biopterin + NADPH + H+ (R12644, EC 1.5.1.33). Catalysed by pteridine reductase: Terro_2660.
  7,8-Dihydrobiopterin => Tetrahydrobiopterin. Tetrahydrobiopterin + NADP+ <=> 7,8-Dihydrobiopterin + NADPH + H+ (R11765, EC 1.5.1.33). Catalysed by pteridine reductase: Terro_2660.
  THF-polyglutamate <=> THF-polyglutamate. ATP + THF-polyglutamate(n) + L-Glutamate <=> ADP + Orthophosphate + THF-polyglutamate(n+1) (R04241, EC 6.3.2.17). Catalysed by dihydrofolate synthase / folylpolyglutamate synthase: Terro_4372.

Other genes on the map:
  Terro_0038: 2-amino-4-hydroxy-6-hydroxymethyldihydropteridine pyrophosphokinase [K00950; EC 2.7.6.3]

Modules complete in this genome:
  Adenine ribonucleotide biosynthesis, IMP => ADP,ATP (M00049)
  Pyrimidine ribonucleotide biosynthesis, UMP => UDP/UTP,CDP/CTP (M00052)
  Coenzyme A biosynthesis, pantothenate => CoA (M00120)
  Lipoic acid biosynthesis, plants and bacteria, octanoyl-ACP => dihydrolipoyl-E2/H (M00881)
  Pyridoxal phosphate biosynthesis, R5P + glyceraldehyde-3P + glutamine => pyridoxal-P (M00916)
